A KEGG organism pathway
Organism: Methanosphaera sp. BMS (Prokaryotes > Archaea > Methanobacteriota > Methanosphaera)
Genes are placed on KEGG's reference pathway by orthology. The organism may not use every step.
Only part of this genome's gene assignments is listed here.

Reactions:
* Succinate + Quinone => Fumarate + Hydroquinone. Quinone + Succinate <=> Hydroquinone + Fumarate (R02164, EC 1.3.5.1). Catalysed by succinate dehydrogenase flavoprotein subunit: AW729_01140; succinate dehydrogenase iron-sulfur subunit: AW729_01135.

Other genes on the map:
* AW729_04500: inorganic pyrophosphatase [K01507; EC 3.6.1.1]
* AW729_10100: ATP synthase subunit A [K02117; EC 7.1.2.2, 7.2.2.1]

This pathway is Oxidative phosphorylation - Methanosphaera sp. BMS.
KEGG pathway metb00190
Class: Metabolism > Energy metabolism

Modules complete in this genome:
* V/A-type ATPase, prokaryotes (M00159)
